Biosynthesis of secondary metabolites - Mycolicibacterium pallens (part 1 of 3)
KEGG pathway mpae01110
Organism: Mycolicibacterium pallens (Prokaryotes > Bacteria > Actinomycetota > Mycolicibacterium)
Genes are placed on KEGG's reference pathway by orthology. The organism may not use every step.
Class: Pathway map

Valine/isoleucine biosynthesis, pyruvate => valine / 2-oxobutanoate => isoleucine (module M00019, complete in this genome):
1. Pyruvate <=> (S)-2-Acetolactate. (S)-2-Acetolactate + CO2 <=> 2 Pyruvate (R00226, EC 2.2.1.6). Catalysed by acetolactate synthase I/II/III large subunit: K0O64_05345, K0O64_10020, K0O64_25725; acetolactate synthase I/III small subunit: ilvN (K0O64_10025).
2. (S)-2-Acetolactate <=> 3-Hydroxy-3-methyl-2-oxobutanoic acid (R05071, EC 1.1.1.86). Catalysed by ketol-acid reductoisomerase: ilvC (K0O64_10030).
3. 3-Hydroxy-3-methyl-2-oxobutanoic acid <=> (R)-2,3-Dihydroxy-3-methylbutanoate. (R)-2,3-Dihydroxy-3-methylbutanoate + NADP+ <=> 3-Hydroxy-3-methyl-2-oxobutanoic acid + NADPH + H+ (R04440, EC 1.1.1.86). Catalysed by ketol-acid reductoisomerase: ilvC.
Alternative to steps 2-3: (S)-2-Acetolactate => (R)-2,3-Dihydroxy-3-methylbutanoate. (R)-2,3-Dihydroxy-3-methylbutanoate + NADP+ <=> (S)-2-Acetolactate + NADPH + H+ (R04439, EC 1.1.1.86). Catalysed by ketol-acid reductoisomerase: ilvC.
4. (R)-2,3-Dihydroxy-3-methylbutanoate <=> 3-Methyl-2-oxobutanoic acid. (R)-2,3-Dihydroxy-3-methylbutanoate <=> 3-Methyl-2-oxobutanoic acid + H2O (R04441, EC 4.2.1.9). Catalysed by dihydroxy-acid dehydratase: ilvD (K0O64_01215).
5. 3-Methyl-2-oxobutanoic acid <=> L-Valine. L-Valine + 2-Oxoglutarate <=> 3-Methyl-2-oxobutanoic acid + L-Glutamate (R01214, EC 2.6.1.42). Catalysed by branched-chain amino acid aminotransferase: K0O64_18260.
6. New starting compound: 2-Oxobutanoate <=> (S)-2-Aceto-2-hydroxybutanoate. Pyruvate + 2-Oxobutanoate <=> (S)-2-Aceto-2-hydroxybutanoate + CO2 (R08648, EC 2.2.1.6). Catalysed by acetolactate synthase I/II/III large subunit: K0O64_05345, K0O64_10020, K0O64_25725; acetolactate synthase I/III small subunit: ilvN.
7. (S)-2-Aceto-2-hydroxybutanoate <=> (R)-3-Hydroxy-3-methyl-2-oxopentanoate (R05069, EC 1.1.1.86). Catalysed by ketol-acid reductoisomerase: ilvC.
8. (R)-3-Hydroxy-3-methyl-2-oxopentanoate <=> (R)-2,3-Dihydroxy-3-methylpentanoate. (R)-2,3-Dihydroxy-3-methylpentanoate + NADP+ <=> (R)-3-Hydroxy-3-methyl-2-oxopentanoate + NADPH + H+ (R05068, EC 1.1.1.86). Catalysed by ketol-acid reductoisomerase: ilvC.
9. (R)-2,3-Dihydroxy-3-methylpentanoate <=> (S)-3-Methyl-2-oxopentanoic acid. (R)-2,3-Dihydroxy-3-methylpentanoate <=> (S)-3-Methyl-2-oxopentanoic acid + H2O (R05070, EC 4.2.1.9). Catalysed by dihydroxy-acid dehydratase: ilvD.
10. (S)-3-Methyl-2-oxopentanoic acid <=> L-Isoleucine. L-Isoleucine + 2-Oxoglutarate <=> (S)-3-Methyl-2-oxopentanoic acid + L-Glutamate (R02199, EC 2.6.1.42). Catalysed by branched-chain amino acid aminotransferase: K0O64_18260.

Histidine biosynthesis, PRPP => histidine (module M00026, complete in this genome):
1. 5-Phospho-alpha-D-ribose 1-diphosphate <=> 1-(5-Phospho-D-ribosyl)-ATP. 1-(5-Phospho-D-ribosyl)-ATP + Diphosphate <=> ATP + 5-Phospho-alpha-D-ribose 1-diphosphate (R01071, EC 2.4.2.17). Catalysed by ATP phosphoribosyltransferase: hisG (K0O64_17660).
2. 1-(5-Phospho-D-ribosyl)-ATP <=> Phosphoribosyl-AMP. 1-(5-Phospho-D-ribosyl)-ATP + H2O <=> Phosphoribosyl-AMP + Diphosphate (R04035, EC 3.6.1.31). Catalysed by phosphoribosyl-ATP pyrophosphohydrolase: K0O64_17665.
3. Phosphoribosyl-AMP <=> 5-(5-Phospho-D-ribosylaminoformimino)-1-(5-phosphoribosyl)-imidazole-4-carboxamide. Phosphoribosyl-AMP + H2O <=> 5-(5-Phospho-D-ribosylaminoformimino)-1-(5-phosphoribosyl)-imidazole-4-carboxamide (R04037, EC 3.5.4.19). Catalysed by phosphoribosyl-AMP cyclohydrolase: hisI (K0O64_13850).
4. 5-(5-Phospho-D-ribosylaminoformimino)-1-(5-phosphoribosyl)-imidazole-4-carboxamide <=> N-(5'-Phospho-D-1'-ribulosylformimino)-5-amino-1-(5''-phospho-D-ribosyl)-4-imidazolecarboxamide (R04640, EC 5.3.1.16). Catalysed by phosphoribosyl isomerase A: priA (K0O64_13835).
5. N-(5'-Phospho-D-1'-ribulosylformimino)-5-amino-1-(5''-phospho-D-ribosyl)-4-imidazolecarboxamide <=> D-erythro-1-(Imidazol-4-yl)glycerol 3-phosphate. N-(5'-Phospho-D-1'-ribulosylformimino)-5-amino-1-(5''-phospho-D-ribosyl)-4-imidazolecarboxamide + L-Glutamine <=> D-erythro-1-(Imidazol-4-yl)glycerol 3-phosphate + 1-(5'-Phosphoribosyl)-5-amino-4-imidazolecarboxamide + L-Glutamate (R04558, EC 4.3.2.10). Catalysed by imidazole glycerol-phosphate synthase subunit HisF: hisF (K0O64_13845); imidazole glycerol-phosphate synthase subunit HisH: hisH (K0O64_13830).
6. D-erythro-1-(Imidazol-4-yl)glycerol 3-phosphate <=> 3-(Imidazol-4-yl)-2-oxopropyl phosphate. D-erythro-1-(Imidazol-4-yl)glycerol 3-phosphate <=> 3-(Imidazol-4-yl)-2-oxopropyl phosphate + H2O (R03457, EC 4.2.1.19). Catalysed by imidazoleglycerol-phosphate dehydratase: hisB (K0O64_13825).
7. 3-(Imidazol-4-yl)-2-oxopropyl phosphate <=> L-Histidinol phosphate. L-Histidinol phosphate + 2-Oxoglutarate <=> 3-(Imidazol-4-yl)-2-oxopropyl phosphate + L-Glutamate (R03243, EC 2.6.1.9). Catalysed by histidinol-phosphate aminotransferase: K0O64_05360, K0O64_13820, hisC (K0O64_27975).
8. L-Histidinol phosphate <=> L-Histidinol. L-Histidinol phosphate + H2O <=> L-Histidinol + Orthophosphate (R03013, EC 3.1.3.15). Catalysed by histidinol-phosphatase: hisN (K0O64_08405).
9. L-Histidinol <=> L-Histidinal. L-Histidinol + NAD+ <=> L-Histidinal + NADH + H+ (R03012, EC 1.1.1.23). Catalysed by histidinol dehydrogenase: hisD (K0O64_13815).
10. L-Histidinal <=> L-Histidine. L-Histidinal + H2O + NAD+ <=> L-Histidine + NADH + H+ (R01163, EC 1.1.1.23). Catalysed by histidinol dehydrogenase: hisD.

C5 isoprenoid biosynthesis, non-mevalonate pathway (module M00096, complete in this genome):
1. D-Glyceraldehyde 3-phosphate + Pyruvate <=> 1-Deoxy-D-xylulose 5-phosphate. Pyruvate + D-Glyceraldehyde 3-phosphate <=> 1-Deoxy-D-xylulose 5-phosphate + CO2 (R05636, EC 2.2.1.7). Catalysed by 1-deoxy-D-xylulose-5-phosphate synthase: dxs (K0O64_11665).
2. 1-Deoxy-D-xylulose 5-phosphate <=> 2-C-Methyl-D-erythritol 4-phosphate. 2-C-Methyl-D-erythritol 4-phosphate + NADP+ <=> 1-Deoxy-D-xylulose 5-phosphate + NADPH + H+ (R05688, EC 1.1.1.267). Catalysed by 1-deoxy-D-xylulose-5-phosphate reductoisomerase: dxr (K0O64_10630).
3. 2-C-Methyl-D-erythritol 4-phosphate <=> 4-(Cytidine 5'-diphospho)-2-C-methyl-D-erythritol. 2-C-Methyl-D-erythritol 4-phosphate + CTP <=> 4-(Cytidine 5'-diphospho)-2-C-methyl-D-erythritol + Diphosphate (R05633, EC 2.7.7.60). Catalysed by 2-C-methyl-D-erythritol 4-phosphate cytidylyltransferase: ispD (K0O64_26150).
4. 4-(Cytidine 5'-diphospho)-2-C-methyl-D-erythritol <=> 2-Phospho-4-(cytidine 5'-diphospho)-2-C-methyl-D-erythritol. 4-(Cytidine 5'-diphospho)-2-C-methyl-D-erythritol + ATP <=> 2-Phospho-4-(cytidine 5'-diphospho)-2-C-methyl-D-erythritol + ADP (R05634, EC 2.7.1.148). Catalysed by 4-diphosphocytidyl-2-C-methyl-D-erythritol kinase: K0O64_23230.
5. 2-Phospho-4-(cytidine 5'-diphospho)-2-C-methyl-D-erythritol <=> 2-C-Methyl-D-erythritol 2,4-cyclodiphosphate. 2-Phospho-4-(cytidine 5'-diphospho)-2-C-methyl-D-erythritol <=> 2-C-Methyl-D-erythritol 2,4-cyclodiphosphate + CMP (R05637, EC 4.6.1.12). Catalysed by 2-C-methyl-D-erythritol 2,4-cyclodiphosphate synthase: ispF (K0O64_26145).
6. 2-C-Methyl-D-erythritol 2,4-cyclodiphosphate <=> 1-Hydroxy-2-methyl-2-butenyl 4-diphosphate. 2-C-Methyl-D-erythritol 2,4-cyclodiphosphate + 2 Reduced ferredoxin <=> 1-Hydroxy-2-methyl-2-butenyl 4-diphosphate + H2O + 2 Oxidized ferredoxin (R08689, EC 1.17.7.1). Catalysed by (E)-4-hydroxy-3-methylbut-2-enyl-diphosphate synthase: ispG (K0O64_10640). Alternatively: 1-Hydroxy-2-methyl-2-butenyl 4-diphosphate + H2O + Oxidized flavodoxin <=> 2-C-Methyl-D-erythritol 2,4-cyclodiphosphate + Reduced flavodoxin (R10859, EC 1.17.7.3). Catalysed by (E)-4-hydroxy-3-methylbut-2-enyl-diphosphate synthase: ispG.
7. 1-Hydroxy-2-methyl-2-butenyl 4-diphosphate <=> Isopentenyl diphosphate. 1-Hydroxy-2-methyl-2-butenyl 4-diphosphate + 2 Reduced ferredoxin + 2 H+ <=> Isopentenyl diphosphate + 2 Oxidized ferredoxin + H2O (R05884, EC 1.17.7.4). Catalysed by 4-hydroxy-3-methylbut-2-en-1-yl diphosphate reductase: K0O64_06065.
8. Isopentenyl diphosphate <=> Dimethylallyl diphosphate (R01123, EC 5.3.3.2). Catalysed by isopentenyl-diphosphate Delta-isomerase: fni (K0O64_10315).

Siroheme biosynthesis, glutamyl-tRNA => siroheme (module M00846, complete in this genome):
1. L-Glutamyl-tRNA(Glu) <=> (S)-4-Amino-5-oxopentanoate. L-Glutamyl-tRNA(Glu) + NADPH + H+ <=> (S)-4-Amino-5-oxopentanoate + tRNA(Glu) + NADP+ (R04109, EC 1.2.1.70). Catalysed by glutamyl-tRNA reductase: K0O64_03715.
2. (S)-4-Amino-5-oxopentanoate <=> 5-Aminolevulinate. 5-Aminolevulinate <=> (S)-4-Amino-5-oxopentanoate (R02272, EC 5.4.3.8). Catalysed by glutamate-1-semialdehyde 2,1-aminomutase: hemL (K0O64_03815).
3. 5-Aminolevulinate <=> Porphobilinogen. 2 5-Aminolevulinate <=> Porphobilinogen + 2 H2O (R00036, EC 4.2.1.24). Catalysed by porphobilinogen synthase: hemB (K0O64_03730).
4. Porphobilinogen <=> Hydroxymethylbilane. 4 Porphobilinogen + H2O <=> Hydroxymethylbilane + 4 Ammonia (R00084, EC 2.5.1.61). Catalysed by hydroxymethylbilane synthase: hemC (K0O64_03720).
5. Hydroxymethylbilane <=> Uroporphyrinogen III. Hydroxymethylbilane <=> Uroporphyrinogen III + H2O (R03165, EC 4.2.1.75). Catalysed by uroporphyrinogen-III synthase: K0O64_13680; uroporphyrinogen III methyltransferase / synthase: K0O64_03725.
6. Uroporphyrinogen III <=> Precorrin 2. 2 S-Adenosyl-L-methionine + Uroporphyrinogen III <=> 2 S-Adenosyl-L-homocysteine + Precorrin 2 (R03194, EC 2.1.1.107). Catalysed by uroporphyrin-III C-methyltransferase / precorrin-2 dehydrogenase / sirohydrochlorin ferrochelatase: cobA (K0O64_10930); uroporphyrinogen III methyltransferase / synthase: K0O64_03725.
7. Precorrin 2 <=> Sirohydrochlorin. Precorrin 2 + NAD+ <=> Sirohydrochlorin + NADH + H+ (R03947, EC 1.3.1.76). Catalysed by uroporphyrin-III C-methyltransferase / precorrin-2 dehydrogenase / sirohydrochlorin ferrochelatase: cobA.
8. Sirohydrochlorin <=> Siroheme. Siroheme + 2 H+ <=> Fe2+ + Sirohydrochlorin (R02864, EC 4.99.1.4). Catalysed by uroporphyrin-III C-methyltransferase / precorrin-2 dehydrogenase / sirohydrochlorin ferrochelatase: cobA.

Shikimate pathway, phosphoenolpyruvate + erythrose-4P => chorismate (module M00022, complete in this genome):
1. Phosphoenolpyruvate + D-Erythrose 4-phosphate <=> 2-Dehydro-3-deoxy-D-arabino-heptonate 7-phosphate. Phosphoenolpyruvate + D-Erythrose 4-phosphate + H2O <=> 2-Dehydro-3-deoxy-D-arabino-heptonate 7-phosphate + Orthophosphate (R01826, EC 2.5.1.54). Catalysed by 3-deoxy-7-phosphoheptulonate synthase: K0O64_18085.
2. 2-Dehydro-3-deoxy-D-arabino-heptonate 7-phosphate <=> 3-Dehydroquinate. 2-Dehydro-3-deoxy-D-arabino-heptonate 7-phosphate <=> 3-Dehydroquinate + Orthophosphate (R03083, EC 4.2.3.4). Catalysed by 3-dehydroquinate synthase: aroB (K0O64_12900).
3. 3-Dehydroquinate <=> 3-Dehydroshikimate. 3-Dehydroquinate <=> 3-Dehydroshikimate + H2O (R03084, EC 4.2.1.10). Catalysed by 3-dehydroquinate dehydratase II: aroQ (K0O64_12905).
4. 3-Dehydroshikimate <=> Shikimate. Shikimate + NADP+ <=> 3-Dehydroshikimate + NADPH + H+ (R02413, EC 1.1.1.25). Catalysed by shikimate dehydrogenase: K0O64_23390.
5. Shikimate <=> Shikimate 3-phosphate. ATP + Shikimate <=> ADP + Shikimate 3-phosphate (R02412, EC 2.7.1.71). Catalysed by shikimate kinase: K0O64_12895.
6. Shikimate 3-phosphate <=> 5-O-(1-Carboxyvinyl)-3-phosphoshikimate. Phosphoenolpyruvate + Shikimate 3-phosphate <=> Orthophosphate + 5-O-(1-Carboxyvinyl)-3-phosphoshikimate (R03460, EC 2.5.1.19). Catalysed by 3-phosphoshikimate 1-carboxyvinyltransferase: aroA (K0O64_07630).
7. 5-O-(1-Carboxyvinyl)-3-phosphoshikimate <=> Chorismate. 5-O-(1-Carboxyvinyl)-3-phosphoshikimate <=> Chorismate + Orthophosphate (R01714, EC 4.2.3.5). Catalysed by chorismate synthase: aroC (K0O64_12890).

Threonine biosynthesis, aspartate => homoserine => threonine (module M00018, complete in this genome):
1. L-Aspartate <=> 4-Phospho-L-aspartate. ATP + L-Aspartate <=> ADP + 4-Phospho-L-aspartate (R00480, EC 2.7.2.4). Catalysed by aspartate kinase: K0O64_26905.
2. 4-Phospho-L-aspartate <=> L-Aspartate 4-semialdehyde. L-Aspartate 4-semialdehyde + Orthophosphate + NADP+ <=> 4-Phospho-L-aspartate + NADPH + H+ (R02291, EC 1.2.1.11). Catalysed by aspartate-semialdehyde dehydrogenase: K0O64_26900.
3. L-Aspartate 4-semialdehyde <=> L-Homoserine. L-Homoserine + NAD+ <=> L-Aspartate 4-semialdehyde + NADH + H+ (R01773, EC 1.1.1.3). Catalysed by homoserine dehydrogenase: K0O64_22055. Alternatively: L-Homoserine + NADP+ <=> L-Aspartate 4-semialdehyde + NADPH + H+ (R01775, EC 1.1.1.3). Catalysed by homoserine dehydrogenase: K0O64_22055.
4. L-Homoserine <=> O-Phospho-L-homoserine. ATP + L-Homoserine <=> ADP + O-Phospho-L-homoserine (R01771, EC 2.7.1.39). Catalysed by homoserine kinase: thrB (K0O64_22045).
5. O-Phospho-L-homoserine <=> L-Threonine. O-Phospho-L-homoserine + H2O <=> L-Threonine + Orthophosphate (R01466, EC 4.2.3.1). Catalysed by threonine synthase: K0O64_15730, thrC (K0O64_22050).

Lycopene biosynthesis, geranylgeranyl-PP => lycopene (module M00097, complete in this genome):
1. Geranylgeranyl diphosphate <=> Prephytoene diphosphate. 2 Geranylgeranyl diphosphate <=> Diphosphate + Prephytoene diphosphate (R02065, EC 2.5.1.32). Catalysed by 15-cis-phytoene synthase: K0O64_15030, K0O64_18785.
2. Prephytoene diphosphate <=> 15-cis-Phytoene. Prephytoene diphosphate <=> Diphosphate + 15-cis-Phytoene (R04218, EC 2.5.1.32). Catalysed by 15-cis-phytoene synthase: K0O64_15030, K0O64_18785.
3. 15-cis-Phytoene <=> 15,9'-dicis-Phytofluene. Reaction R09653. No gene is listed for this step.
4. 15,9'-dicis-Phytofluene <=> 9,15,9'-tricis-zeta-Carotene. Reaction R09654. No gene is listed for this step.
5. 9,15,9'-tricis-zeta-Carotene <=> 9,9'-dicis-zeta-Carotene. Reaction R09655. No gene is listed for this step.
6. 9,9'-dicis-zeta-Carotene <=> 7,9,9'-tricis-Neurosporene. Reaction R09656. No gene is listed for this step.
7. 7,9,9'-tricis-Neurosporene <=> 7,9,7',9'-tetracis-Lycopene. Reaction R09658. No gene is listed for this step.
8. 7,9,7',9'-tetracis-Lycopene <=> Lycopene. Reaction R07512. No gene is listed for this step.
9. From the product of step 2: 15-cis-Phytoene <=> all-trans-Phytofluene. 15-cis-Phytoene + Acceptor <=> all-trans-Phytofluene + Reduced acceptor (R09692, EC 1.3.99.28, 1.3.99.29, 1.3.99.31). Catalysed by phytoene desaturase: crtI (K0O64_18790).
10. all-trans-Phytofluene <=> all-trans-zeta-Carotene. all-trans-Phytofluene + Acceptor <=> all-trans-zeta-Carotene + Reduced acceptor (R04787, EC 1.3.99.28, 1.3.99.29, 1.3.99.31). Catalysed by phytoene desaturase: crtI.
11. all-trans-zeta-Carotene <=> all-trans-Neurosporene. all-trans-zeta-Carotene + Reduced acceptor + Oxygen <=> all-trans-Neurosporene + 2 H2O + Acceptor (R04798, EC 1.3.99.26, 1.3.99.28, 1.3.99.31). Catalysed by phytoene desaturase: crtI.
12. all-trans-Neurosporene <=> Lycopene. all-trans-Neurosporene + Reduced acceptor + Oxygen <=> Lycopene + Acceptor + 2 H2O (R04800, EC 1.3.99.26, 1.3.99.31). Catalysed by phytoene desaturase: crtI.

Ornithine-ammonia cycle (module M00978, complete in this genome):
1. Ammonia <=> L-Glutamine. ATP + L-Glutamate + Ammonia <=> ADP + Orthophosphate + L-Glutamine (R00253, EC 6.3.1.2). Catalysed by glutamine synthetase: K0O64_10720, K0O64_15810, glnA (K0O64_18325), glnA (K0O64_18355), K0O64_18900, glnT (K0O64_19375), K0O64_19760, glnT (K0O64_26925).
2. L-Glutamine <=> Carbamoyl phosphate. 2 ATP + L-Glutamine + HCO3- + H2O <=> 2 ADP + Orthophosphate + L-Glutamate + Carbamoyl phosphate (R00575, EC 6.3.5.5). Catalysed by carbamoyl-phosphate synthase large subunit: carB (K0O64_12980); carbamoyl-phosphate synthase small subunit: carA (K0O64_12975).
3. Carbamoyl phosphate <=> L-Citrulline. Carbamoyl phosphate + L-Ornithine <=> Orthophosphate + L-Citrulline (R01398, EC 2.1.3.3). Catalysed by ornithine carbamoyltransferase: argF (K0O64_17075).
4. L-Citrulline <=> N-(L-Arginino)succinate. ATP + L-Citrulline + L-Aspartate <=> AMP + Diphosphate + N-(L-Arginino)succinate (R01954, EC 6.3.4.5). Catalysed by argininosuccinate synthase: K0O64_17065.
5. N-(L-Arginino)succinate <=> L-Arginine. N-(L-Arginino)succinate <=> Fumarate + L-Arginine (R01086, EC 4.3.2.1). Catalysed by argininosuccinate lyase: argH (K0O64_17060).
6. L-Arginine <=> CO2 + Ammonia. L-Arginine + 2 H2O <=> L-Ornithine + CO2 + 2 Ammonia (R13308, EC 3.5.3.27). Catalysed by arginine dihydrolase: K0O64_05045.

Pantothenate biosynthesis, valine/L-aspartate => pantothenate (module M00119, complete in this genome):
1. L-Valine <=> 3-Methyl-2-oxobutanoic acid. Reaction R01214 (K0O64_18260), as in step 5 of module M00019.
2. 3-Methyl-2-oxobutanoic acid <=> 2-Dehydropantoate. 5,10-Methylenetetrahydrofolate + 3-Methyl-2-oxobutanoic acid + H2O <=> Tetrahydrofolate + 2-Dehydropantoate (R01226, EC 2.1.2.11). Catalysed by 3-methyl-2-oxobutanoate hydroxymethyltransferase: panB (K0O64_18375), K0O64_27745.
3. 2-Dehydropantoate <=> (R)-Pantoate. (R)-Pantoate + NADP+ <=> 2-Dehydropantoate + NADPH + H+ (R02472, EC 1.1.1.169). Catalysed by 2-dehydropantoate 2-reductase: K0O64_12590, K0O64_27300.
4. New starting compound: L-Aspartate <=> beta-Alanine. L-Aspartate <=> beta-Alanine + CO2 (R00489, EC 4.1.1.11, 4.1.1.15). Catalysed by aspartate 1-decarboxylase: K0O64_26260; glutamate decarboxylase: K0O64_06460.
5. (R)-Pantoate + beta-Alanine <=> Pantothenate. ATP + (R)-Pantoate + beta-Alanine <=> AMP + Diphosphate + Pantothenate (R02473, EC 6.3.2.1). Catalysed by pantoate--beta-alanine ligase: panC (K0O64_26265).

Leucine biosynthesis, 2-oxoisovalerate => 2-oxoisocaproate (module M00432, complete in this genome):
1. 3-Methyl-2-oxobutanoic acid + Acetyl-CoA <=> alpha-Isopropylmalate. alpha-Isopropylmalate + CoA <=> Acetyl-CoA + 3-Methyl-2-oxobutanoic acid + H2O (R01213, EC 2.3.3.13). Catalysed by 2-isopropylmalate synthase: leuA (K0O64_26960).
2. alpha-Isopropylmalate <=> (2R,3S)-3-Isopropylmalate. alpha-Isopropylmalate <=> 2-Isopropylmaleate + H2O (R03968, EC 4.2.1.33). Catalysed by 3-isopropylmalate/(R)-2-methylmalate dehydratase large subunit: leuC (K0O64_10095); 3-isopropylmalate/(R)-2-methylmalate dehydratase small subunit: leuD (K0O64_10100). Then: (2R,3S)-3-Isopropylmalate <=> 2-Isopropylmaleate + H2O (R04001, EC 4.2.1.33). Catalysed by 3-isopropylmalate/(R)-2-methylmalate dehydratase large subunit: leuC; 3-isopropylmalate/(R)-2-methylmalate dehydratase small subunit: leuD.
3. (2R,3S)-3-Isopropylmalate => 4-Methyl-2-oxopentanoate. (2R,3S)-3-Isopropylmalate + NAD+ <=> (2S)-2-Isopropyl-3-oxosuccinate + NADH + H+ (R04426, EC 1.1.1.85). Catalysed by 3-isopropylmalate dehydrogenase: K0O64_10055. Then: 4-Methyl-2-oxopentanoate + CO2 <=> (2S)-2-Isopropyl-3-oxosuccinate (R01652). Non-enzymatic.

dTDP-L-Rha biosynthesis, Glc-1P => dTDP-L-Rha (module M00793, complete in this genome):
1. D-Glucose 1-phosphate <=> dTDP-glucose. dTTP + D-Glucose 1-phosphate <=> Diphosphate + dTDP-glucose (R02328, EC 2.7.7.24). Catalysed by glucose-1-phosphate thymidylyltransferase: rfbA (K0O64_02270), rfbA (K0O64_04670), rfbA (K0O64_22125).
2. dTDP-glucose <=> dTDP-4-oxo-6-deoxy-D-glucose. dTDP-glucose <=> dTDP-4-oxo-6-deoxy-D-glucose + H2O (R06513, EC 4.2.1.46). Catalysed by dTDP-glucose 4,6-dehydratase: rfbB (K0O64_04675), rfbB (K0O64_23030).
3. dTDP-4-oxo-6-deoxy-D-glucose <=> dTDP-4-dehydro-beta-L-rhamnose (R06514, EC 5.1.3.13). Catalysed by dTDP-4-dehydrorhamnose 3,5-epimerase/reductase: K0O64_22115.
4. dTDP-4-dehydro-beta-L-rhamnose <=> dTDP-L-rhamnose. dTDP-L-rhamnose + NADP+ <=> dTDP-4-dehydro-beta-L-rhamnose + NADPH + H+ (R02777, EC 1.1.1.133). Catalysed by dTDP-4-dehydrorhamnose reductase: rfbD (K0O64_07395); dTDP-4-dehydrorhamnose 3,5-epimerase/reductase: K0O64_22115.

C10-C20 isoprenoid biosynthesis, bacteria (module M00364, complete in this genome):
1. Dimethylallyl diphosphate + Isopentenyl diphosphate <=> Geranyl diphosphate. Dimethylallyl diphosphate + Isopentenyl diphosphate <=> Diphosphate + Geranyl diphosphate (R01658, EC 2.5.1.1). Catalysed by geranylgeranyl diphosphate synthase, type I: K0O64_18060; geranylgeranyl diphosphate synthase, type II: K0O64_11200.
2. Geranyl diphosphate + Isopentenyl diphosphate <=> trans,trans-Farnesyl diphosphate. Geranyl diphosphate + Isopentenyl diphosphate <=> Diphosphate + trans,trans-Farnesyl diphosphate (R02003, EC 2.5.1.10). Catalysed by geranylgeranyl diphosphate synthase, type I: K0O64_18060; geranylgeranyl diphosphate synthase, type II: K0O64_11200.
3. trans,trans-Farnesyl diphosphate + Isopentenyl diphosphate <=> Geranylgeranyl diphosphate. trans,trans-Farnesyl diphosphate + Isopentenyl diphosphate <=> Diphosphate + Geranylgeranyl diphosphate (R02061, EC 2.5.1.29). Catalysed by geranylgeranyl diphosphate synthase, type I: K0O64_18060; geranylgeranyl diphosphate synthase, type II: K0O64_11200.

Ergothioneine biosynthesis, bacteria, histidine => ergothioneine (module M01062, complete in this genome):
1. L-Glutamate + L-Cysteine => gamma-L-Glutamyl-L-cysteine. ATP + L-Glutamate + L-Cysteine <=> ADP + Orthophosphate + gamma-L-Glutamyl-L-cysteine (R00894, EC 6.3.2.2). Catalysed by glutamate---cysteine ligase: egtA (K0O64_26865).
2. New starting compound: L-Histidine => Hercynine. L-Histidine + 3 S-Adenosyl-L-methionine + H+ <=> Hercynine + 3 S-Adenosyl-L-homocysteine (R01169, EC 2.1.1.44). Catalysed by L-histidine Nalpha-methyltransferase: egtD (K0O64_26850).
3. gamma-L-Glutamyl-L-cysteine + Hercynine => gamma-L-Glutamyl-S-(hercyn-2-yl)-L-cysteine S-oxide. Hercynine + gamma-L-Glutamyl-L-cysteine + Oxygen <=> gamma-L-Glutamyl-S-(hercyn-2-yl)-L-cysteine S-oxide + H2O (R11013, EC 1.14.99.50). Catalysed by gamma-glutamyl hercynylcysteine S-oxide synthase: egtB (K0O64_26860).
4. gamma-L-Glutamyl-S-(hercyn-2-yl)-L-cysteine S-oxide => S-(Hercyn-2-yl)-L-cysteine S-oxide. gamma-L-Glutamyl-S-(hercyn-2-yl)-L-cysteine S-oxide + H2O <=> S-(Hercyn-2-yl)-L-cysteine S-oxide + L-Glutamate (R11021, EC 3.5.1.118). Catalysed by gamma-glutamyl hercynylcysteine S-oxide hydrolase: egtC (K0O64_26855).
5. S-(Hercyn-2-yl)-L-cysteine S-oxide => Ergothioneine. S-(Hercyn-2-yl)-L-cysteine S-oxide + Reduced acceptor <=> Ergothioneine + Pyruvate + Ammonia + Acceptor (R11023, EC 4.4.1.36). Catalysed by hercynylcysteine S-oxide lyase: egtE (K0O64_26845).

Cysteine biosynthesis, serine => cysteine (module M00021, complete in this genome):
1. L-Serine <=> O-Acetyl-L-serine. L-Serine + Acetyl-CoA <=> O-Acetyl-L-serine + CoA (R00586, EC 2.3.1.30). Catalysed by serine O-acetyltransferase: cysE (K0O64_27990).
2. O-Acetyl-L-serine + Hydrogen sulfide <=> L-Cysteine. O-Acetyl-L-serine + Hydrogen sulfide <=> L-Cysteine + Acetate (R00897, EC 2.5.1.47). Catalysed by cysteine synthase: cysK (K0O64_27985).

Heme biosynthesis, plants and bacteria, glutamate => heme (module M00121, partly present):
1. L-Glutamate <=> L-Glutamyl-tRNA(Glu). tRNA(Glu) + L-Glutamate + ATP <=> L-Glutamyl-tRNA(Glu) + Diphosphate + AMP (R05578, EC 6.1.1.17). Catalysed by glutamyl-tRNA synthetase: gltX (K0O64_10070), gluQRS (K0O64_27150).
2. L-Glutamyl-tRNA(Glu) <=> (S)-4-Amino-5-oxopentanoate. Reaction R04109 (K0O64_03715), as in step 1 of module M00846.
3. (S)-4-Amino-5-oxopentanoate <=> 5-Aminolevulinate. Reaction R02272 (hemL), as in step 2 of module M00846.
4. 5-Aminolevulinate <=> Porphobilinogen. Reaction R00036 (hemB), as in step 3 of module M00846.
5. Porphobilinogen <=> Hydroxymethylbilane. Reaction R00084 (hemC), as in step 4 of module M00846.
6. Hydroxymethylbilane <=> Uroporphyrinogen III. Reaction R03165 (K0O64_13680, K0O64_03725), as in step 5 of module M00846.
7. Uroporphyrinogen III <=> Coproporphyrinogen III. Uroporphyrinogen III <=> Coproporphyrinogen III + 4 CO2 (R03197, EC 4.1.1.37). Catalysed by uroporphyrinogen decarboxylase: hemE (K0O64_11680).
8. Coproporphyrinogen III <=> Protoporphyrinogen IX. Reaction R03220 or R06895. No gene is listed for this step.
9. Protoporphyrinogen IX <=> Protoporphyrin. Protoporphyrinogen IX + 3 Oxygen <=> Protoporphyrin + 3 Hydrogen peroxide (R03222, EC 1.3.3.4). Catalysed by protoporphyrinogen/coproporphyrinogen III oxidase: K0O64_11685.
10. Protoporphyrin <=> Heme. Protoporphyrin + Fe2+ <=> Heme + 2 H+ (R00310, EC 4.98.1.1). Catalysed by protoporphyrin/coproporphyrin ferrochelatase: K0O64_13425.

Riboflavin biosynthesis, plants and bacteria, GTP => riboflavin/FMN/FAD (module M00125, partly present):
1. GTP <=> 2,5-Diamino-6-(5-phospho-D-ribosylamino)pyrimidin-4(3H)-one. GTP + 4 H2O <=> Formate + 2,5-Diamino-6-(5-phospho-D-ribosylamino)pyrimidin-4(3H)-one + 2 Orthophosphate (R00425, EC 3.5.4.25). Catalysed by 3,4-dihydroxy 2-butanone 4-phosphate synthase / GTP cyclohydrolase II: K0O64_13150.
2. 2,5-Diamino-6-(5-phospho-D-ribosylamino)pyrimidin-4(3H)-one <=> 5-Amino-6-(5'-phosphoribosylamino)uracil. 2,5-Diamino-6-(5-phospho-D-ribosylamino)pyrimidin-4(3H)-one + H2O <=> 5-Amino-6-(5'-phosphoribosylamino)uracil + Ammonia (R03459, EC 3.5.4.26). Catalysed by diaminohydroxyphosphoribosylaminopyrimidine deaminase / 5-amino-6-(5-phosphoribosylamino)uracil reductase: ribD (K0O64_13095).
3. 5-Amino-6-(5'-phosphoribosylamino)uracil <=> 5-Amino-6-(5'-phospho-D-ribitylamino)uracil. 5-Amino-6-(5'-phospho-D-ribitylamino)uracil + NADP+ <=> 5-Amino-6-(5'-phosphoribosylamino)uracil + NADPH + H+ (R03458, EC 1.1.1.193). Catalysed by diaminohydroxyphosphoribosylaminopyrimidine deaminase / 5-amino-6-(5-phosphoribosylamino)uracil reductase: ribD.
4. 5-Amino-6-(5'-phospho-D-ribitylamino)uracil <=> 5-Amino-6-(1-D-ribitylamino)uracil. Reaction R07280. No gene is listed for this step.
5. New starting compound: D-Ribulose 5-phosphate <=> L-3,4-Dihydroxybutan-2-one 4-phosphate. D-Ribulose 5-phosphate <=> L-3,4-Dihydroxybutan-2-one 4-phosphate + Formate (R07281, EC 4.1.99.12). Catalysed by 3,4-dihydroxy 2-butanone 4-phosphate synthase / GTP cyclohydrolase II: K0O64_13150.
6. 5-Amino-6-(1-D-ribitylamino)uracil + L-3,4-Dihydroxybutan-2-one 4-phosphate <=> 6,7-Dimethyl-8-(D-ribityl)lumazine. 5-Amino-6-(1-D-ribitylamino)uracil + L-3,4-Dihydroxybutan-2-one 4-phosphate <=> 6,7-Dimethyl-8-(D-ribityl)lumazine + 2 H2O + Orthophosphate (R04457, EC 2.5.1.78). Catalysed by 6,7-dimethyl-8-ribityllumazine synthase: ribH (K0O64_13155).
7. 6,7-Dimethyl-8-(D-ribityl)lumazine <=> Riboflavin. 2 6,7-Dimethyl-8-(D-ribityl)lumazine <=> Riboflavin + 5-Amino-6-(1-D-ribitylamino)uracil (R00066, EC 2.5.1.9). Catalysed by riboflavin synthase: K0O64_13130.
8. Riboflavin <=> FMN. ATP + Riboflavin <=> ADP + FMN (R00549, EC 2.7.1.26). Catalysed by riboflavin kinase / FMN adenylyltransferase: K0O64_11085.
9. FMN <=> FAD. ATP + FMN <=> Diphosphate + FAD (R00161, EC 2.7.7.2). Catalysed by riboflavin kinase / FMN adenylyltransferase: K0O64_11085.

Menaquinone biosynthesis, chorismate (+ polyprenyl-PP) => menaquinol (module M00116, partly present):
1. Chorismate <=> Isochorismate (R01717, EC 5.4.4.2). Catalysed by isochorismate synthase: K0O64_07720.
2. Isochorismate <=> 2-Succinyl-5-enolpyruvyl-6-hydroxy-3-cyclohexene-1-carboxylate. Isochorismate + 2-Oxoglutarate <=> 2-Succinyl-5-enolpyruvyl-6-hydroxy-3-cyclohexene-1-carboxylate + CO2 (R08165, EC 2.2.1.9). Catalysed by 2-succinyl-5-enolpyruvyl-6-hydroxy-3-cyclohexene-1-carboxylate synthase: menD (K0O64_04055).
3. 2-Succinyl-5-enolpyruvyl-6-hydroxy-3-cyclohexene-1-carboxylate <=> (1R,6R)-6-Hydroxy-2-succinylcyclohexa-2,4-diene-1-carboxylate. Reaction R08166. No gene is listed for this step.
4. (1R,6R)-6-Hydroxy-2-succinylcyclohexa-2,4-diene-1-carboxylate <=> 2-Succinylbenzoate. 2-Succinylbenzoate + H2O <=> (1R,6R)-6-Hydroxy-2-succinylcyclohexa-2,4-diene-1-carboxylate (R04031, EC 4.2.1.113). Catalysed by o-succinylbenzoate synthase: K0O64_04025, K0O64_15285.
5. 2-Succinylbenzoate <=> 2-Succinylbenzoyl-CoA. ATP + 2-Succinylbenzoate + CoA <=> AMP + Diphosphate + 2-Succinylbenzoyl-CoA (R04030, EC 6.2.1.26). Catalysed by o-succinylbenzoate---CoA ligase: menE (K0O64_03950).
6. 2-Succinylbenzoyl-CoA <=> 1,4-Dihydroxy-2-naphthoyl-CoA. 2-Succinylbenzoyl-CoA <=> 1,4-Dihydroxy-2-naphthoyl-CoA + H2O (R07263, EC 4.1.3.36). Catalysed by naphthoate synthase: K0O64_03990.
7. 1,4-Dihydroxy-2-naphthoyl-CoA <=> 1,4-Dihydroxy-2-naphthoate. 1,4-Dihydroxy-2-naphthoyl-CoA + H2O <=> 1,4-Dihydroxy-2-naphthoate + CoA (R07262, EC 3.1.2.28). Catalysed by 1,4-dihydroxy-2-naphthoyl-CoA hydrolase: K0O64_16115.
8. 1,4-Dihydroxy-2-naphthoate + all-trans-Polyprenyl diphosphate <=> Demethylmenaquinol. all-trans-Polyprenyl diphosphate + 1,4-Dihydroxy-2-naphthoate <=> Demethylmenaquinol + Diphosphate + CO2 (R10757, EC 2.5.1.74). Catalysed by 1,4-dihydroxy-2-naphthoate polyprenyltransferase: K0O64_03860.
9. Demethylmenaquinol <=> Menaquinol. Demethylmenaquinol + S-Adenosyl-L-methionine <=> Menaquinol + S-Adenosyl-L-homocysteine (R09736, EC 2.1.1.163). Catalysed by demethylmenaquinone methyltransferase / 2-methoxy-6-polyprenyl-1,4-benzoquinol methylase: K0O64_04080.

Lysine biosynthesis, DAP aminotransferase pathway, aspartate => lysine (module M00527, partly present):
1. L-Aspartate <=> 4-Phospho-L-aspartate. Reaction R00480 (K0O64_26905), as in step 1 of module M00018.
2. 4-Phospho-L-aspartate <=> L-Aspartate 4-semialdehyde. Reaction R02291 (K0O64_26900), as in step 2 of module M00018.
3. L-Aspartate 4-semialdehyde <=> (2S,4S)-4-Hydroxy-2,3,4,5-tetrahydrodipicolinate. L-Aspartate 4-semialdehyde + Pyruvate <=> (2S,4S)-4-Hydroxy-2,3,4,5-tetrahydrodipicolinate + H2O (R10147, EC 4.3.3.7). Catalysed by 4-hydroxy-tetrahydrodipicolinate synthase: dapA (K0O64_11275), K0O64_24730, K0O64_27295.
4. (2S,4S)-4-Hydroxy-2,3,4,5-tetrahydrodipicolinate <=> 2,3,4,5-Tetrahydrodipicolinate. 2,3,4,5-Tetrahydrodipicolinate + NAD+ + H2O <=> (2S,4S)-4-Hydroxy-2,3,4,5-tetrahydrodipicolinate + NADH + H+ (R04198, EC 1.17.1.8). Catalysed by 4-hydroxy-tetrahydrodipicolinate reductase: dapB (K0O64_11155), K0O64_20475. Alternatively: 2,3,4,5-Tetrahydrodipicolinate + NADP+ + H2O <=> (2S,4S)-4-Hydroxy-2,3,4,5-tetrahydrodipicolinate + NADPH + H+ (R04199, EC 1.17.1.8). Catalysed by 4-hydroxy-tetrahydrodipicolinate reductase: dapB, K0O64_20475.
5. 2,3,4,5-Tetrahydrodipicolinate <=> LL-2,6-Diaminoheptanedioate. Reaction R07613. No gene is listed for this step.
6. LL-2,6-Diaminoheptanedioate <=> meso-2,6-Diaminoheptanedioate (R02735, EC 5.1.1.7). Catalysed by diaminopimelate epimerase: dapF (K0O64_11450).
7. meso-2,6-Diaminoheptanedioate <=> L-Lysine. meso-2,6-Diaminoheptanedioate <=> L-Lysine + CO2 (R00451, EC 4.1.1.20). Catalysed by diaminopimelate decarboxylase: lysA (K0O64_13115), lysA (K0O64_22060).

Tryptophan biosynthesis, chorismate => tryptophan (module M00023, partly present):
1. Chorismate <=> Anthranilate. Chorismate + Ammonia <=> Anthranilate + Pyruvate + H2O (R00985, EC 4.1.3.27). Catalysed by anthranilate synthase component I: K0O64_13875. Alternatively: Chorismate + L-Glutamine <=> Anthranilate + Pyruvate + L-Glutamate (R00986, EC 4.1.3.27). Catalysed by anthranilate synthase component I: K0O64_13875.
2. Anthranilate <=> N-(5-Phospho-D-ribosyl)anthranilate. Reaction R01073. No gene is listed for this step.
3. N-(5-Phospho-D-ribosyl)anthranilate <=> 1-(2-Carboxyphenylamino)-1-deoxy-D-ribulose 5-phosphate (R03509, EC 5.3.1.24). Catalysed by phosphoribosylanthranilate isomerase: K0O64_23995; phosphoribosyl isomerase A: priA.
4. 1-(2-Carboxyphenylamino)-1-deoxy-D-ribulose 5-phosphate <=> Indoleglycerol phosphate. 1-(2-Carboxyphenylamino)-1-deoxy-D-ribulose 5-phosphate <=> Indoleglycerol phosphate + CO2 + H2O (R03508, EC 4.1.1.48). Catalysed by indole-3-glycerol phosphate synthase: trpC (K0O64_13885).
5. Indoleglycerol phosphate <=> L-Tryptophan. L-Serine + Indoleglycerol phosphate <=> L-Tryptophan + D-Glyceraldehyde 3-phosphate + H2O (R02722, EC 4.2.1.20). Catalysed by tryptophan synthase alpha chain: trpA (K0O64_13895); tryptophan synthase beta chain: trpB (K0O64_13890).

Glyoxylate cycle (module M00012, partly present):
1. Acetyl-CoA + Oxaloacetate <=> Citrate. Citrate + CoA <=> Acetyl-CoA + H2O + Oxaloacetate (R00351, EC 2.3.3.1). Catalysed by citrate synthase: K0O64_24270, K0O64_24295.
2. Citrate <=> cis-Aconitate. Citrate <=> cis-Aconitate + H2O (R01325, EC 4.2.1.3). Catalysed by aconitate hydratase: acnA (K0O64_13380).
3. cis-Aconitate <=> Isocitrate. Isocitrate <=> cis-Aconitate + H2O (R01900, EC 4.2.1.3). Catalysed by aconitate hydratase: acnA.
4. Isocitrate <=> Glyoxylate. Isocitrate <=> Succinate + Glyoxylate (R00479, EC 4.1.3.1). Catalysed by isocitrate/methylisocitrate lyase: aceA (K0O64_03500), aceA (K0O64_16610).
5. Acetyl-CoA + Glyoxylate <=> (S)-Malate. (S)-Malate + CoA <=> Acetyl-CoA + H2O + Glyoxylate (R00472, EC 2.3.3.9). Catalysed by malate synthase: K0O64_16160.
